Alternate Carbon Metabolism in Mycobacterium sp. EPa45
Subsystem of KBase model GCF_001021385.1, a genome-scale metabolic model of Mycobacterium sp. EPa45. It holds 5 reactions and 4 genes.
The model file names no subsystems; reactions are grouped by the subsystem or pathway that their identifiers have in BiGG, VMH, KEGG or MetaCyc, so a group may be only a fragment of its pathway.

1. Lactose galactohydrolase, EC 3.2.1.108, 3.2.1.23
   H2O + LACT <=> D-Glucose + Galactose  (cytosol)
   Genes: AB431_RS06055

2. Amylomaltase (maltohexaose), EC 2.4.1.25
   Maltose + Maltohexaose <=> D-Glucose + Maltoheptaose  (cytosol)
   Genes: AB431_RS17140 and AB431_RS23175

3. Glycolate oxidase
   Glycolate + Ubiquinone-8 <=> Glyoxalate + Ubiquinol-8  (cytosol)
   Genes: AB431_RS21160

4. Glycolate oxidase
   Glycolate + Menaquinone 8 => Glyoxalate + Menaquinol 8  (cytosol)
   Genes: AB431_RS21160

5. Glycolate oxidase
   Glycolate + 2-Demethylmenaquinone 8 => Glyoxalate + 2-Demethylmenaquinol 8  (cytosol)
   Genes: AB431_RS21160

Genes: AB431_RS06055, AB431_RS21160, AB431_RS17140, AB431_RS23175